One subsystem of Lactobacillus reuteri strain 482_54 (Tjmoutinho/Lactobacillus), a genome-scale metabolic model of Limosilactobacillus reuteri: 90 reactions and 58 genes.
The model file names no subsystems; reactions are grouped by the subsystem or pathway that their identifiers have in BiGG, VMH, KEGG or MetaCyc, so a group may be only a fragment of its pathway.

1. Urea transport via facilitate diffusion
   Urea [extracellular] <-> Urea [cytosol]
   Genes: 1598_._177_._peg_._1200

2. hydrogenase (ubiquinone-8: 2 protons), EC 1.18.99.1
   2 H+ [cytosol] + H2 [cytosol] + Ubiquinone-8 [cytosol] -> 2 H+ [extracellular] + Ubiquinol-8 [cytosol]
   Genes: 1598_._177_._peg_._836

3. L-methionine R-oxide transport via ABC system
   H2O [cytosol] + ATP [cytosol] + L-methionine R-oxide [extracellular] -> ADP [cytosol] + Phosphate [cytosol] + H+ [cytosol] + L-methionine R-oxide [cytosol]
   Genes: (1598_._177_._peg_._1822 or 1598_._177_._peg_._2017 or 1598_._177_._peg_._970) and 1598_._177_._peg_._1820

4. Lead (Pb+2) ABC transporter
   H2O [cytosol] + ATP [cytosol] + Pb [cytosol] -> ADP [cytosol] + Phosphate [cytosol] + H+ [cytosol] + Pb [extracellular]
   Genes: 1598_._177_._peg_._827 or 1598_._177_._peg_._921

5. glycine transport in/out via proton symport, EC 2.A.3.1.-
   Glycine [extracellular] + H+ [extracellular] <-> Glycine [cytosol] + H+ [cytosol]
   Genes: 1598_._177_._peg_._1359 or 1598_._177_._peg_._785

6. salicin transport via PEP:Pyr PTS
   Phosphoenolpyruvate [cytosol] + Salicin [extracellular] <-> Pyruvate [cytosol] + Salicin-6P [cytosol]
   Genes: 1598_._177_._peg_._731 or 1598_._177_._peg_._884

7. D-glucosamine transport via PEP:Pyr PTS
   Phosphoenolpyruvate [cytosol] + GLUM [extracellular] <-> Pyruvate [cytosol] + D-Glucosamine phosphate [cytosol]
   Genes: 1598_._177_._peg_._731 or 1598_._177_._peg_._884

8. D-fructose transport via PEP:Pyr PTS
   Phosphoenolpyruvate [cytosol] + D-Fructose [extracellular] <-> Pyruvate [cytosol] + D-fructose-1-phosphate [cytosol]
   Genes: 1598_._177_._peg_._731 or 1598_._177_._peg_._884

9. mannitol transport via PEP:Pyr PTS
   Phosphoenolpyruvate [cytosol] + D-Mannitol [extracellular] <-> Pyruvate [cytosol] + D-mannitol-1-phosphate [cytosol]
   Genes: 1598_._177_._peg_._731 or 1598_._177_._peg_._884

10. maltose transport via PEP:Pyr PTS
   Phosphoenolpyruvate [cytosol] + Maltose [extracellular] <-> Pyruvate [cytosol] + maltose-6-phosphate [cytosol]
   Genes: 1598_._177_._peg_._731 or 1598_._177_._peg_._884

11. sucrose transport via PEP:Pyr PTS
   Phosphoenolpyruvate [cytosol] + Sucrose [extracellular] <-> Pyruvate [cytosol] + 6-Phosphosucrose [cytosol]
   Genes: 1598_._177_._peg_._731 or 1598_._177_._peg_._884

12. Galactitol transport via PEP:Pyr PTS
   Phosphoenolpyruvate [cytosol] + Dulcose [extracellular] <-> Pyruvate [cytosol] + Galactitol 1-phosphate [cytosol]
   Genes: (1598_._177_._peg_._731 or 1598_._177_._peg_._884) and 1598_._177_._peg_._1345

13. N-Acetyl-D-glucosamine transport via PEP:Pyr PTS
   Phosphoenolpyruvate [cytosol] + N-Acetyl-D-glucosamine [extracellular] <-> Pyruvate [cytosol] + N-Acetyl-D-glucosamine 6-phosphate [cytosol]
   Genes: 1598_._177_._peg_._731 or 1598_._177_._peg_._884

14. arbutin transport via PEP:Pyr PTS
   Phosphoenolpyruvate [cytosol] + Ursin [extracellular] <-> Pyruvate [cytosol] + Arbutin-6P [cytosol]
   Genes: 1598_._177_._peg_._731 or 1598_._177_._peg_._884

15. D-sorbitol transport via PEP:Pyr PTS
   Phosphoenolpyruvate [cytosol] + Sorbitol [extracellular] <-> Pyruvate [cytosol] + Sorbitol 6-phosphate [cytosol]
   Genes: 1598_._177_._peg_._731 or 1598_._177_._peg_._884

16. D-mannose transport via PEP:Pyr PTS
   Phosphoenolpyruvate [cytosol] + D-Mannose [extracellular] <-> Pyruvate [cytosol] + D-mannose-6-phosphate [cytosol]
   Genes: 1598_._177_._peg_._731 or 1598_._177_._peg_._884

17. D-glucose transport via PEP:Pyr PTS
   D-Glucose [extracellular] + Phosphoenolpyruvate [cytosol] <-> Pyruvate [cytosol] + D-glucose-6-phosphate [cytosol]
   Genes: 1598_._177_._peg_._731 or 1598_._177_._peg_._884

18. trehalose transport via PEP:Pyr PTS
   Phosphoenolpyruvate [cytosol] + TRHL [extracellular] <-> Pyruvate [cytosol] + Trehalose 6-phosphate [cytosol]
   Genes: 1598_._177_._peg_._731 or 1598_._177_._peg_._884

19. cellobiose transport via PEP:Pyr PTS
   Phosphoenolpyruvate [cytosol] + CELB [extracellular] <-> Pyruvate [cytosol] + cellobiose 6-phoshate [cytosol]
   Genes: 1598_._177_._peg_._2198

20. Cadmium-translocating P-type ATPase, EC 3.6.3.3, 3.6.3.46, 3.A.3.-.-
   H2O [cytosol] + ATP [cytosol] + Cd2+ [cytosol] -> ADP [cytosol] + Phosphate [cytosol] + H+ [cytosol] + Cd2+ [extracellular]
   Genes: 1598_._177_._peg_._827 or 1598_._177_._peg_._921

21. H2Ot5
   H2O [cytosol] -> H2O [extracellular]

22. Na+/glutamate symport
   L-Glutamate [extracellular] + Na+ [extracellular] <-> L-Glutamate [cytosol] + Na+ [cytosol]
   Genes: 1598_._177_._peg_._1306

23. 4-aminobutyrate/glutamate antiport
   L-Glutamate [extracellular] + GABA [cytosol] <-> L-Glutamate [cytosol] + GABA [extracellular]
   Genes: 1598_._177_._peg_._842 or 1598_._177_._peg_._844

24. glycerol-3-phosphate transport in via proton symport
   H+ [extracellular] + Glycerol-3-phosphate [extracellular] <-> H+ [cytosol] + Glycerol-3-phosphate [cytosol]
   Genes: 1598_._177_._peg_._362

25. L-arabinose transport via proton symport
   H+ [extracellular] + L-Arabinose [extracellular] <-> H+ [cytosol] + L-Arabinose [cytosol]
   Genes: 1598_._177_._peg_._863

26. D-gluconate transport via proton symport, reversible
   H+ [extracellular] + GLCN [extracellular] <-> H+ [cytosol] + GLCN [cytosol]
   Genes: 1598_._177_._peg_._1642

27. Ammonia transport via diffusion
   NH3 [extracellular] <-> NH3 [cytosol]
   Genes: 1598_._177_._peg_._1201 or 1598_._177_._peg_._357

28. arginine/ornithine antiporter
   L-Arginine [extracellular] + Ornithine [cytosol] <-> L-Arginine [cytosol] + Ornithine [extracellular]
   Genes: 1598_._177_._peg_._1164 or 1598_._177_._peg_._1763 or 1598_._177_._peg_._305 or 1598_._177_._peg_._894 or 1598_._177_._peg_._895

29. iron (II) transport via ABC system
   H2O [cytosol] + ATP [cytosol] + Fe2+ [extracellular] -> ADP [cytosol] + Phosphate [cytosol] + H+ [cytosol] + Fe2+ [cytosol]
   Genes: 1598_._177_._peg_._1498 or 1598_._177_._peg_._1499

30. phosphate-transporting ATPase, EC 3.6.3.27, 3.A.1.7.-, 7.3.2.1
   H2O [cytosol] + ATP [cytosol] + Phosphate [extracellular] <-> ADP [cytosol] + 2 Phosphate [cytosol] + H+ [cytosol]
   Genes: 1598_._177_._peg_._1184 and 1598_._177_._peg_._1185 and 1598_._177_._peg_._1186 and 1598_._177_._peg_._1187

31. nonpolar-amino-acid-transporting ATPase, EC 3.6.3.22
   H2O [cytosol] + ATP [cytosol] + L-Methionine [extracellular] -> ADP [cytosol] + Phosphate [cytosol] + L-Methionine [cytosol] + H+ [cytosol]
   Genes: (1598_._177_._peg_._1822 or 1598_._177_._peg_._2017 or 1598_._177_._peg_._970) and 1598_._177_._peg_._1820

32. cytochrome oxidase bo3 (ubiquinol-8: 2.5 protons)
   0.5 O2 [cytosol] + 2.5 H+ [cytosol] + Ubiquinol-8 [cytosol] -> H2O [cytosol] + 2.5 H+ [extracellular] + Ubiquinone-8 [cytosol]
   Genes: 1598_._177_._peg_._835 and 1598_._177_._peg_._836

33. zinc transport via ABC system, EC 3.A.1.15.-, 7.2.2.s
   H2O [cytosol] + ATP [cytosol] + Zn2+ [extracellular] -> ADP [cytosol] + Phosphate [cytosol] + Zn2+ [cytosol] + H+ [cytosol]
   Genes: 1598_._177_._peg_._2143

34. D-serine transport via proton symport, EC 2.A.3.1.-
   H+ [extracellular] + D-Serine [extracellular] <-> H+ [cytosol] + D-Serine [cytosol]
   Genes: 1598_._177_._peg_._1359 or 1598_._177_._peg_._785

35. SERt2, EC 2.A.42.-.-
   L-Serine [extracellular] + H+ [extracellular] <-> L-Serine [cytosol] + H+ [cytosol]
   Genes: 1598_._177_._peg_._1359 or 1598_._177_._peg_._785

36. D-xylose transport in via proton symport
   H+ [extracellular] + Xylose [extracellular] <-> H+ [cytosol] + Xylose [cytosol]
   Genes: 1598_._177_._peg_._863

37. D-methionine transport via ABC system, EC 7.4.2.j
   H2O [cytosol] + ATP [cytosol] + D-Methionine [extracellular] -> ADP [cytosol] + Phosphate [cytosol] + H+ [cytosol] + D-Methionine [cytosol]
   Genes: (1598_._177_._peg_._1822 or 1598_._177_._peg_._2017 or 1598_._177_._peg_._970) and 1598_._177_._peg_._1820

38. Xanthine ion-coupled transport, EC 2.A.40.-.-
   H+ [extracellular] + XAN [extracellular] <-> H+ [cytosol] + XAN [cytosol]
   Genes: 1598_._177_._peg_._1761

39. allantoin transport in via proton symport
   H+ [extracellular] + Allantoin [extracellular] <-> H+ [cytosol] + Allantoin [cytosol]
   Genes: 1598_._177_._peg_._1981

40. riboflavin transport in via proton symport
   H+ [extracellular] + Riboflavin [extracellular] <-> H+ [cytosol] + Riboflavin [cytosol]
   Genes: 1598_._177_._peg_._1679

41. D-alanine transport via proton symport, EC 2.A.3.1.-
   H+ [extracellular] + D-Alanine [extracellular] <-> H+ [cytosol] + D-Alanine [cytosol]
   Genes: (1598_._177_._peg_._1359 or 1598_._177_._peg_._785) or (1598_._177_._peg_._1359 or 1598_._177_._peg_._785)

42. D-galactose transport in via proton symport
   H+ [extracellular] + Galactose [extracellular] <-> H+ [cytosol] + Galactose [cytosol]
   Genes: 1598_._177_._peg_._863 or 1598_._177_._peg_._947

43. cytosine transport in via proton symport
   H+ [extracellular] + Cytosine [extracellular] <-> H+ [cytosol] + Cytosine [cytosol]
   Genes: 1598_._177_._peg_._1981

44. Na+/malate symporter
   L-Malate [extracellular] + Na+ [extracellular] <-> L-Malate [cytosol] + Na+ [cytosol]
   Genes: 1598_._177_._peg_._278

45. Maltose permease MAL31, EC 2.A.56.-.-
   H+ [extracellular] + L-Malate [extracellular] <-> H+ [cytosol] + L-Malate [cytosol]
   Genes: 1598_._177_._peg_._278

46. Thiamine transporter
   H+ [extracellular] + Thiamin [extracellular] <-> H+ [cytosol] + Thiamin [cytosol]
   Genes: 1598_._177_._peg_._1981

47. L-lysine reversible transport via proton symport
   L-Lysine [extracellular] + H+ [extracellular] <-> L-Lysine [cytosol] + H+ [cytosol]
   Genes: 1598_._177_._peg_._2229

48. ATP phosphohydrolase (ferric-ion-transporting), EC 3.6.3.30, 7.2.2.e
   H2O [cytosol] + ATP [cytosol] + fe3 [extracellular] -> ADP [cytosol] + Phosphate [cytosol] + H+ [cytosol] + fe3 [cytosol]

49. Proton sodium antiport
   H+ [cytosol] + Na+ [extracellular] <-> H+ [extracellular] + Na+ [cytosol]
   Genes: 1598_._177_._peg_._1832 or 1598_._177_._peg_._380 or 1598_._177_._peg_._380

50. Nitrate reductase (Menaquinol-8)
   2 H+ [cytosol] + Nitrate [cytosol] + Menaquinol 8 [cytosol] <-> H2O [cytosol] + 2 H+ [extracellular] + Nitrite [cytosol] + Menaquinone 8 [cytosol]
   Genes: 1598_._177_._peg_._150 and 1598_._177_._peg_._151 and 1598_._177_._peg_._152 and 1598_._177_._peg_._153

51. manganese transport in via proton symport, EC 2.A.55.-.-
   Mn2+ [extracellular] + H+ [extracellular] -> Mn2+ [cytosol] + H+ [cytosol]
   Genes: 1598_._177_._peg_._1173 or 1598_._177_._peg_._2180

52. cobalt transport in/out via permease (no H+)
   Co2+ [cytosol] <-> Co2+ [extracellular]
   Genes: 1598_._177_._peg_._1759

53. Nitrate reductase (Ubiquinol-8), EC 1.7.99.4
   2 H+ [cytosol] + Nitrate [cytosol] + Ubiquinol-8 [cytosol] -> H2O [cytosol] + 2 H+ [extracellular] + Nitrite [cytosol] + Ubiquinone-8 [cytosol]
   Genes: 1598_._177_._peg_._150 and 1598_._177_._peg_._151 and 1598_._177_._peg_._152 and 1598_._177_._peg_._153

54. L-methionine S-oxide transport via ABC system
   H2O [cytosol] + ATP [cytosol] + L-Methionine S-oxide [extracellular] -> ADP [cytosol] + Phosphate [cytosol] + H+ [cytosol] + L-Methionine S-oxide [cytosol]
   Genes: (1598_._177_._peg_._1822 or 1598_._177_._peg_._2017 or 1598_._177_._peg_._970) and 1598_._177_._peg_._1820

55. chlorideion transport out via diffusion
   Cl- [cytosol] <-> Cl- [extracellular]
   Genes: 1598_._177_._peg_._2239

56. Transport of a-ketoglutarate, extracellular, EC 2.A.1.6.-
   2-Oxoglutarate [extracellular] + H+ [extracellular] <-> 2-Oxoglutarate [cytosol] + H+ [cytosol]
   Genes: 1598_._177_._peg_._278

57. Mercury (Hg+2) ABC transporter
   H2O [cytosol] + ATP [cytosol] + Hg2+ [cytosol] -> ADP [cytosol] + Phosphate [cytosol] + H+ [cytosol] + Hg2+ [extracellular]
   Genes: 1598_._177_._peg_._827 or 1598_._177_._peg_._921

58. cytochrome oxidase bd (menaquinol-8: 2 protons)
   0.5 O2 [cytosol] + 2 H+ [cytosol] + Menaquinol 8 [cytosol] -> H2O [cytosol] + 2 H+ [extracellular] + Menaquinone 8 [cytosol]
   Genes: 1598_._177_._peg_._836 or 1598_._177_._peg_._835

59. Hypoxanthine ion-coupled transport
   H+ [extracellular] + HYXN [extracellular] <-> H+ [cytosol] + HYXN [cytosol]
   Genes: 1598_._177_._peg_._846

60. Biotin ABC transporter
   H2O [cytosol] + ATP [cytosol] + BIOT [extracellular] -> ADP [cytosol] + Phosphate [cytosol] + H+ [cytosol] + BIOT [cytosol]
   Genes: 1598_._177_._peg_._1902

61. O2 transport via diffusion
   O2 [extracellular] <-> O2 [cytosol]

62. Uracil permease, EC 2.A.40.-.-
   H+ [extracellular] + Uracil [extracellular] <-> H+ [cytosol] + Uracil [cytosol]
   Genes: 1598_._177_._peg_._1981 or 1598_._177_._peg_._881

63. ATP phosphohydrolase (polar-amino-acid-importing), EC 3.6.3.21, 7.4.2.1
   H2O [cytosol] + ATP [cytosol] + L-Glutamine [extracellular] -> ADP [cytosol] + Phosphate [cytosol] + L-Glutamine [cytosol] + H+ [cytosol]
   Genes: 1598_._177_._peg_._1998

64. Potassium uptake, EC 1.A.1.-.-
   K+ [extracellular] <-> K+ [cytosol]
   Genes: 1598_._177_._peg_._1099

65. thiamine transport via ABC system, EC 7.6.2.p
   H2O [cytosol] + ATP [cytosol] + Thiamin [extracellular] -> ADP [cytosol] + Phosphate [cytosol] + H+ [cytosol] + Thiamin [cytosol]
   Genes: 1598_._177_._peg_._382 and 1598_._177_._peg_._383

66. CO2 transporter via diffusion
   CO2 [extracellular] <-> CO2 [cytosol]

67. NADH dehydrogenase (demethylmenaquinone-8 & 2.8 protons), EC 1.6.5.3
   NAD [cytosol] + 2.8 H+ [extracellular] + 2-Demethylmenaquinol 8 [cytosol] -> NADH [cytosol] + 3.8 H+ [cytosol] + 2-Demethylmenaquinone 8 [cytosol]

68. Octadecanoate transport via proton symport
   H+ [extracellular] + ocdca [extracellular] -> H+ [cytosol] + ocdca [cytosol]

69. Heme transport via ABC system
   H2O [cytosol] + ATP [cytosol] + Heme [extracellular] -> ADP [cytosol] + Phosphate [cytosol] + Heme [cytosol] + H+ [cytosol]

70. Branched chain amino acid:H+ symporter (Isoleucine)
   H+ [extracellular] + L-Isoleucine [extracellular] -> H+ [cytosol] + L-Isoleucine [cytosol]

71. folate transport via proton simport
   H+ [extracellular] + Folate [extracellular] -> H+ [cytosol] + Folate [cytosol]

72. Menaquinone transport
   Menaquinone 7 [extracellular] -> Menaquinone 7 [cytosol]

73. Guanosine ion-coupled transport
   H+ [extracellular] + Guanosine [extracellular] -> H+ [cytosol] + Guanosine [cytosol]

74. S-Adenosyl-L-homocysteine transporter
   S-Ribosylhomocysteine [extracellular] -> S-Ribosylhomocysteine [cytosol]

75. TYRt6, EC 2.A.3.1.-
   H+ [extracellular] + L-Tyrosine [extracellular] -> H+ [cytosol] + L-Tyrosine [cytosol]

76. CoA transporter
   CoA [extracellular] -> CoA [cytosol]

77. sulfate transport in via proton symport, EC 2.A.53.-.-
   Sulfate [extracellular] + H+ [extracellular] -> Sulfate [cytosol] + H+ [cytosol]

78. NADP transporter
   NADP [extracellular] -> NADP [cytosol]

79. HISt2
   H+ [extracellular] + L-Histidine [extracellular] -> H+ [cytosol] + L-Histidine [cytosol]

80. PHEt6, EC 2.A.3.1.-
   L-Phenylalanine [extracellular] + H+ [extracellular] -> L-Phenylalanine [cytosol] + H+ [cytosol]

81. L-tryptophan transport in via proton symport, EC 2.A.3.1.-
   L-Tryptophan [extracellular] + H+ [extracellular] -> L-Tryptophan [cytosol] + H+ [cytosol]

82. L-valine transport in via proton symport
   H+ [extracellular] + L-Valine [extracellular] -> H+ [cytosol] + L-Valine [cytosol]

83. spermidine transport via ABC system, EC 3.6.3.31
   H2O [cytosol] + ATP [cytosol] + Spermidine [extracellular] -> ADP [cytosol] + Phosphate [cytosol] + H+ [cytosol] + Spermidine [cytosol]

84. calcium transport in/out via proton antiporter, EC 2.A.19.-.-
   Ca2+ [extracellular] + H+ [cytosol] -> Ca2+ [cytosol] + H+ [extracellular]

85. 4-Hydroxybenzoate transport via proton symport
   H+ [extracellular] + 4-Hydroxybenzoate [extracellular] -> H+ [cytosol] + 4-Hydroxybenzoate [cytosol]

86. Branched chain amino acid:H+ symporter (Leucine)
   H+ [extracellular] + L-Leucine [extracellular] -> H+ [cytosol] + L-Leucine [cytosol]

87. Copper transport via ABC system
   H2O [cytosol] + ATP [cytosol] + Cu2+ [extracellular] -> ADP [cytosol] + Phosphate [cytosol] + Cu2+ [cytosol] + H+ [cytosol]
   Genes: 1598_._177_._peg_._827 or 1598_._177_._peg_._921

88. Copper-transporting ATPase, EC 3.6.3.-, 3.6.3.4, 3.A.3.-.-
   H2O [cytosol] + ATP [cytosol] + Cu2+ [cytosol] -> ADP [cytosol] + Phosphate [cytosol] + Cu2+ [extracellular] + H+ [cytosol]
   Genes: 1598_._177_._peg_._827 or 1598_._177_._peg_._921

89. Mg2+-importing ATPase, EC 3.6.3.2, 7.2.2.m
   H2O [cytosol] + ATP [cytosol] + Mg [extracellular] -> ADP [cytosol] + Phosphate [cytosol] + H+ [cytosol] + Mg [cytosol]

90. magnesium transport in/out via permease (no H+), EC 1.A.35.-.-
   Mg [cytosol] <-> Mg [extracellular]
   Genes: 1598_._177_._peg_._1759

Subsystem: Transport